Glycerophospholipid metabolism in Dehalococcoides mccartyi DCMB5
Subsystem of Path2Models BMID000000142262, a genome-scale metabolic model of Dehalococcoides mccartyi DCMB5. It holds 5 reactions and 7 genes.
The model assigns no subsystems; reactions are grouped by the KEGG pathway of their KEGG reaction, so a group may be only a fragment of its pathway. Arrows are two-way because the pipeline did not curate directions.

- CoA + 1-acyl-sn-glycerol 3-phosphate <-> acyl-CoA + sn-glycerol 3-phosphate(2-) in the intracellular. acyl-CoA:sn-glycerol-3-phosphate 1-O-acyltransferase (EC 2.3.1.15), encoded by dcmb_1255 or dcmb_552 or dcmb_8 or dcmb_900.
- H(+) + NADH(2-) + glycerone phosphate <-> sn-glycerol 3-phosphate(2-) + NAD(+) in the intracellular. sn-Glycerol-3-phosphate:NAD+ 2-oxidoreductase (EC 1.1.1.261, 1.1.1.8, 1.1.1.94), encoded by dcmb_1256.
- H(+) + NADPH + glycerone phosphate <-> NADP(+) + sn-glycerol 3-phosphate(2-) in the intracellular. sn-Glycerol-3-phosphate:NADP+ 2-oxidoreductase (EC 1.1.1.261, 1.1.1.94), encoded by dcmb_1256.
- H(+) + CMP + 3-(3-sn-phosphatidyl)-sn-glycerol 1-phosphate <-> a CDP-diacylglycerol + sn-glycerol 3-phosphate(2-) in the intracellular. CDP-diacylglycerol:sn-glycerol-3-phosphate 3-phosphatidyltransferase (EC 2.7.8.5), encoded by dcmb_912.
- H(+) + diphosphate(3-) + a CDP-diacylglycerol <-> H(+) + a 1,2-diacylglycerol-3-phosphate + CTP(3-) in the intracellular. CTP:phosphatidate cytidyltransferase (EC 2.7.7.41), encoded by dcmb_386.

Genes: dcmb_1255, dcmb_552, dcmb_8, dcmb_900, dcmb_1256, dcmb_386, dcmb_912